Biosynthesis of various plant secondary metabolites - Clostridium acetobutylicum ATCC 824
KEGG pathway cac00999
Organism: Clostridium acetobutylicum ATCC 824 (Prokaryotes > Bacteria > Clostridia > Clostridium)
Genes are placed on KEGG's reference pathway by orthology. The organism may not use every step.
Class: Metabolism > Biosynthesis of other secondary metabolites

[Reactions]
- L-Methionine => S-Adenosyl-L-methionine. Orthophosphate + Diphosphate + S-Adenosyl-L-methionine <=> ATP + L-Methionine + H2O (R00177, EC 2.5.1.6). Catalysed by S-adenosylmethionine synthetase: metK (CA_C2856).
- cis-beta-D-Glucosyl-2-hydroxycinnamate => cis-2-Hydroxycinnamate. cis-beta-D-Glucosyl-2-hydroxycinnamate + H2O <=> cis-2-Hydroxycinnamate + D-Glucose (R04998, EC 3.2.1.21). Catalysed by beta-glucosidase: CA_C1075.
